2702.505 (emmamglass/bacterialvaginosis_interactions): Pyrimidine metabolism
Organism: Gardnerella vaginalis
34 reactions and 33 genes.
The model file names no subsystems; reactions are grouped by the subsystem or pathway that their identifiers have in BiGG, VMH, KEGG or MetaCyc, so a group may be only a fragment of its pathway.
Identifiers like gvh:HMPREF9231_0807 are KEGG genes, often of other species, which seem to stand in for this genome's matching genes.

1. CARBPSYN-RXN (rxn38060_c), EC 6.3.5.5
   H2O + 2 ATP + L-Glutamine + H2CO3 → Carbamoylphosphate + 2 ADP + Phosphate + L-Glutamate + 2 H+  (cytosol)
   Genes: gvh:HMPREF9231_0807 or gvh:HMPREF9231_0806 or haxi:HAALTHF_04080n

2. ASPCARBTRANS-RXN (rxn35448_c), EC 2.1.3.2
   L-Aspartate + Carbamoylphosphate → N-Carbamoyl-L-aspartate + Phosphate + H+  (cytosol)
   Genes: gvg:HMPREF0421_20748

3. Dihydroorotase (rxn35449_c), EC 3.5.2.3
   H+ + N-Carbamoyl-L-aspartate ⇌ H2O + S-Dihydroorotate  (cytosol)
   Genes: gvg:HMPREF0421_20749

4. (S)-dihydroorotate:quinone oxidoreductase (rxn31423_c), EC 1.3.5.2
   S-Dihydroorotate + Chinone ⇌ Orotate + Quinol  (cytosol)
   Genes: gvh:HMPREF9231_1161

5. (S)-Dihydroorotate:Nad+ Oxidoreductase (rxn01361_c), EC 1.3.1.14, 1.3.3.2
   NAD + S-Dihydroorotate ⇌ NADH + H+ + Orotate  (cytosol)
   Genes: gvg:HMPREF0421_20752

6. OPRT (rxn38243_c), EC 2.4.2.10
   PPi + H+ + Orotidylic acid ⇌ PRPP + Orotate  (cytosol)
   Genes: gvg:HMPREF0421_20753 or bla:BLA_0674

7. UMP diphosphorylase (rxn29942_c), EC 2.4.2.9
   Uracil + PRPP → UMP + PPi + H+  (cytosol)
   Genes: gvg:HMPREF0421_20089

8. Rxnqt-4150 (rxn31059_c), EC 3.1.3.5
   H2O + UMP → Uridine + Phosphate  (cytosol)
   Genes: bih:BIP78_1623

9. Uridine:Phosphate Alpha-D-Ribosyltransferase (rxn01366_c), EC 2.4.2.2, 2.4.2.3
   Phosphate + Uridine ⇌ Uracil + Ribose 1-phosphate  (cytosol)
   Genes: atm:ANT_25940

10. deoxyuridine:orthophosphate 2-deoxy-D-ribosyltransferase (rxn01799_c), EC 2.4.2.1, 2.4.2.23, 2.4.2.3
   Phosphate + Deoxyuridine ⇌ deoxyribose-1-phosphate + Uracil  (cytosol)
   Genes: atm:ANT_25940

11. Ump Kinase (rxn32095_c), EC 2.7.4.14, 2.7.4.22, 2.7.4.4
   ATP + H+ + UMP ⇌ ADP + UDP  (cytosol)
   Genes: gvg:HMPREF0421_20809 or celh:GXP71_06300

12. 5'-Nucleotidase (Dcmp) (rxn29952_c), EC 3.1.3.-, 3.1.3.5
   dCMP + H2O → Deoxycytidine + Phosphate  (cytosol)
   Genes: bih:BIP78_1623

13. Cytidine-5'-Monophosphate Phosphohydrolase (rxn32982_c), EC 3.1.3.5, 3.1.3.91
   H2O + CMP → Cytidine + Phosphate  (cytosol)
   Genes: bih:BIP78_1623

14. Dctp Deaminase (rxn32567_c), EC 3.5.4.13
   dCTP + H2O + H+ ⇌ NH3 + dUTP  (cytosol)
   Genes: gvg:HMPREF0421_20194

15. Dutp Pyrophosphatase (rxn32257_c), EC 3.6.1.19, 3.6.1.23
   dUTP + H2O → dUMP + PPi + 2 H+  (cytosol)
   Genes: gvg:HMPREF0421_20624 or cst:CLOST_0588 or gvg:HMPREF0421_20398

16. ATP:dUMP phosphotransferase (rxn30447_c), EC 2.7.4.4, 2.7.4.9
   ATP + H+ + dUMP ⇌ ADP + dUDP  (cytosol)
   Genes: gvg:HMPREF0421_20269

17. 2'-Deoxyuridine 5'-diphosphate:oxidized-thioredoxin (rxn30431_c), EC 1.17.4.1
   UDP + trdrd ⇌ dUDP + H2O + trdox  (cytosol)
   Genes: mev:Metev_0772 or gvg:HMPREF0421_21333 or gvg:HMPREF0421_21332

18. Atp:Dudp Phosphotransferase (rxn01678_c), EC 2.7.4.6
   ATP + dUDP ⇌ ADP + dUTP  (cytosol)

19. Thioredoxin Reductase (Nadph) (rxn32758_c), EC 1.6.4.5, 1.8.1.9
   trdox + NADPH + H+ ⇌ trdrd + NADP  (cytosol)
   Genes: tnr:Thena_0898 or gvg:HMPREF0421_20118 or tsm:ASU32_13775 or cmr:Cycma_1744

20. 2'-Deoxycytidine diphosphate:oxidized-thioredoxin 2'-oxidoreductase (rxn30430_c), EC 1.17.4.1
   CDP + trdrd ⇌ dCDP + H2O + trdox  (cytosol)
   Genes: mev:Metev_0772 or gvg:HMPREF0421_21333 or gvg:HMPREF0421_21332

21. Cytidylate Kinase (rxn28376_c), EC 2.7.4.14, 2.7.4.25
   ATP + H+ + dCMP ⇌ ADP + dCDP  (cytosol)
   Genes: celh:GXP71_06300

22. 5'-Nucleotidase (Dump) (rxn29956_c), EC 3.1.3.5
   H2O + dUMP → Deoxyuridine + Phosphate  (cytosol)
   Genes: bih:BIP78_1623

23. 5,10-Methylenetetrahydrofolate:dUMP C-methyltransferase (rxn32556_c), EC 2.1.1.45
   5-10-Methylenetetrahydrofolate + dUMP → dTMP + Dihydrofolate  (cytosol)
   Genes: gvg:HMPREF0421_20547

24. Thymidylate Kinase (rxn33672_c), EC 2.7.4.12, 2.7.4.13, 2.7.4.9
   dTMP + ATP + H+ ⇌ dTDP + ADP  (cytosol)
   Genes: gvg:HMPREF0421_20269

25. Atp:Dtdp Phosphotransferase (rxn01512_c), EC 2.7.4.6
   ATP + dTDP ⇌ TTP + ADP  (cytosol)

26. 5'-nucleotidase (dTMP) (rxn29955_c), EC 3.1.3.35, 3.1.3.5
   H2O + dTMP → Thymidine + Phosphate  (cytosol)
   Genes: bih:BIP78_1623

27. ODCase (rxn38244_c), EC 4.1.1.23
   Orotidylic acid + H+ → CO2 + UMP  (cytosol)
   Genes: gvg:HMPREF0421_20759 or gvh:HMPREF9231_0814

28. ATP:pseudouridine 5'-phosphotransferase (rxn02375_c), EC 2.7.1.83
   Pseudouridine + ATP ⇌ Pseudouridine 5'-phosphate + ADP + H+  (cytosol)
   Genes: gvg:HMPREF0421_21148

29. Cytidylate Kinase (rxn27766_c), EC 2.7.4.14, 2.7.4.25
   ATP + CMP + H+ ⇌ ADP + CDP  (cytosol)
   Genes: celh:GXP71_06300

30. P1,P4-Bis(5'-Uridyl)-Tetraphosphate Uridylohydrolase (rxn00714_c), EC 3.6.1.17
   UppppU + H2O → UTP + H+ + UMP  (cytosol)
   Genes: pas:Pars_2202

31. CTP synthase (rxn33242_c), EC 6.3.4.2
   H2O + ATP + L-Glutamine + UTP → ADP + Phosphate + L-Glutamate + CTP + 2 H+  (cytosol)
   Genes: gvg:HMPREF0421_21084

32. CTP aminohydrolase (rxn00407_c), EC 3.5.4.13
   H2O + CTP + H+ ⇌ NH3 + UTP  (cytosol)
   Genes: gvg:HMPREF0421_20194

33. Utp:Ammonia Ligase (Adp-Forming) (rxn32058_c), EC 6.3.4.2
   ATP + NH3 + UTP → ADP + Phosphate + CTP + 2 H+  (cytosol)
   Genes: gvg:HMPREF0421_21084

34. Cytidine-5'-Monophosphate Phosphoribohydrolase (rxn15049_c), EC 3.2.2.10
   H2O + CMP ⇌ Cytosine + alpha-D-Ribose 5-phosphate  (cytosol)
   Genes: prag:EKN56_03970

Genes: gvg:HMPREF0421_20089, gvg:HMPREF0421_20624, cst:CLOST_0588, gvg:HMPREF0421_20398, tnr:Thena_0898, gvg:HMPREF0421_20118, tsm:ASU32_13775, cmr:Cycma_1744, mev:Metev_0772, gvg:HMPREF0421_21333, gvg:HMPREF0421_21332, gvg:HMPREF0421_20269, gvh:HMPREF9231_0807, gvh:HMPREF9231_0806, haxi:HAALTHF_04080n, gvg:HMPREF0421_21084, gvh:HMPREF9231_1161, bih:BIP78_1623, gvg:HMPREF0421_20748, gvg:HMPREF0421_20547, gvg:HMPREF0421_20194, gvg:HMPREF0421_20759, gvh:HMPREF9231_0814, gvg:HMPREF0421_20749, gvg:HMPREF0421_20809, celh:GXP71_06300, atm:ANT_25940, gvg:HMPREF0421_21148, gvg:HMPREF0421_20752, gvg:HMPREF0421_20753, bla:BLA_0674, pas:Pars_2202, prag:EKN56_03970